Path2Models BMID000000142323: Alanine, aspartate and glutamate metabolism
Organism: Alteromonas macleodii (strain Balearic Sea AD45)
30 reactions and 30 genes.
The model assigns no subsystems; reactions are grouped by the KEGG pathway of their KEGG reaction, so a group may be only a fragment of its pathway. Arrows are two-way because the pipeline did not curate directions.

1. 5-phosphoribosylamine:diphosphate phospho-alpha-D-ribosyltransferase (glutamate-amidating) (MNXR55597_i), EC 2.4.2.14
   H2O + L-glutamine zwitterion + 5-phosphoribosyl diphosphate <-> diphosphate(3-) + 5-phosphonato-D-ribosylaminium(1-) + L-glutamate  (intracellular)
   Genes: AMBAS45_12215

2. hydrogen-carbonate:L-glutamine amido-ligase (ADP-forming, carbamate-phosphorylating) (MNXR33037_i), EC 6.3.5.5
   H2O + 2 ATP + L-glutamine zwitterion + bicarbonate <-> 2 H(+) + carbamoyl phosphate(2-) + 2 ADP + L-glutamate + phosphate  (intracellular)
   Genes: AMBAS45_05020 or AMBAS45_07015 or AMBAS45_07020

3. carbamoyl-phosphate:L-aspartate carbamoyltransferase (MNXR856_i), EC 2.1.3.2
   H(+) + N-carbamoyl-L-aspartate(2-) + phosphate <-> carbamoyl phosphate(2-) + L-aspartate(1-)  (intracellular)
   Genes: AMBAS45_01845

4. IMP:L-aspartate ligase (GDP-forming) (MNXR54990_i), EC 6.3.4.4
   H(+) + IMP(2-) + L-aspartate(1-) + GTP <-> 2 H(+) + GDP(2-) + N(6)-(1,2-dicarboxylatoethyl)-AMP(4-) + phosphate  (intracellular)
   Genes: AMBAS45_02395

5. N6-(1,2-dicarboxyethyl)AMP AMP-lyase (fumarate-forming) (MNXR514_i), EC 4.3.2.2
   AMP + fumarate(2-) <-> N(6)-(1,2-dicarboxylatoethyl)-AMP(4-)  (intracellular)
   Genes: AMBAS45_09065

6. N-Acetyl-L-aspartate amidohydrolase (MNXR3690_i), EC 3.5.1.15
   H2O + N-acetyl-L-aspartate(2-) <-> acetate + L-aspartate(1-)  (intracellular)
   Genes: AMBAS45_14605

7. L-aspartate:L-glutamine amido-ligase (AMP-forming) (MNXR33036_i), EC 6.3.5.4
   H2O + ATP + L-glutamine zwitterion + L-aspartate(1-) <-> H(+) + diphosphate(3-) + AMP + L-asparagine zwitterion + L-glutamate  (intracellular)
   Genes: AMBAS45_05910 or AMBAS45_13670 or AMBAS45_09160 or AMBAS45_15340 or AMBAS45_15345

8. L-Asparagine amidohydrolase (MNXR842_i), EC 3.5.1.1, 3.5.1.38, 3.5.5.4
   NH4(+) + L-aspartate(1-) <-> L-asparagine zwitterion + H2O  (intracellular)
   Genes: AMBAS45_09160 or AMBAS45_05910 or AMBAS45_13670

9. L-aspartate:ammonia ligase (AMP-forming) (MNXR844_i), EC 6.3.1.1, 6.3.5.4
   H(+) + diphosphate(3-) + AMP + L-asparagine zwitterion <-> NH4(+) + ATP + L-aspartate(1-)  (intracellular)
   Genes: AMBAS45_05910 or AMBAS45_09160 or AMBAS45_13670

10. aspartate racemase (MNXR6487_i), EC 5.1.1.13
   D-aspartate(1-) <-> L-aspartate(1-)  (intracellular)
   Genes: AMBAS45_19395

11. L-Aspartic acid:oxygen oxidoreductase (deaminating) (MNXR863_i), EC 1.4.3.15, 1.4.3.16, 1.4.3.2
   H2O + dioxygen + L-aspartate(1-) <-> NH4(+) + hydrogen peroxide + oxaloacetate  (intracellular)
   Genes: AMBAS45_13065

12. L-Alanine:NAD+ oxidoreductase (deaminating) (MNXR621_i), EC 1.4.1.1
   H2O + L-alanine zwitterion + NAD(+) <-> H(+) + NADH(2-) + NH4(+) + pyruvate  (intracellular)
   Genes: AMBAS45_10495 or AMBAS45_10015 or AMBAS45_11225

13. Succinate-semialdehyde:NAD+ oxidoreductase (MNXR4909_i), EC 1.2.1.16, 1.2.1.24
   2 H(+) + NADH(2-) + succinate(2-) <-> 4-oxobutanoate + H2O + NAD(+)  (intracellular)
   Genes: AMBAS45_19235

14. L-glutamate:NAD+ oxidoreductase (transaminating) (MNXR31608_i), EC 1.4.1.14
   H(+) + NADH(2-) + 2-oxoglutarate + L-glutamine zwitterion <-> NAD(+) + 2 L-glutamate  (intracellular)
   Genes: AMBAS45_15340 or AMBAS45_15345 or AMBAS45_09305 or AMBAS45_10085 or AMBAS45_05910 or AMBAS45_13670

15. L-Alanine:2-oxoglutarate aminotransferase (MNXR32635_i), EC 2.6.1.2
   pyruvate + L-glutamate <-> 2-oxoglutarate + L-alanine zwitterion  (intracellular)
   Genes: AMBAS45_11225 or AMBAS45_10015 or AMBAS45_10495

16. L-Glutamate:NADP+ oxidoreductase (transaminating) (MNXR31609_i), EC 1.4.1.13
   H(+) + 2-oxoglutarate + L-glutamine zwitterion + NADPH <-> NADP(+) + 2 L-glutamate  (intracellular)
   Genes: AMBAS45_15340 or AMBAS45_15345 or AMBAS45_09305 or AMBAS45_10085 or AMBAS45_05910 or AMBAS45_13670

17. L-glutamate:NAD+ oxidoreductase (deaminating) (MNXR32818_i), EC 1.4.1.2, 1.4.1.3, 1.4.1.4
   H2O + NAD(+) + L-glutamate <-> H(+) + NADH(2-) + NH4(+) + 2-oxoglutarate  (intracellular)
   Genes: AMBAS45_10085 or AMBAS45_09305 or AMBAS45_15340 or AMBAS45_15345

18. L-Glutamate:NADP+ oxidoreductase (deaminating) (MNXR33333_i), EC 1.4.1.13, 1.4.1.2, 1.4.1.3, 1.4.1.4
   H2O + NADP(+) + L-glutamate <-> H(+) + NH4(+) + 2-oxoglutarate + NADPH  (intracellular)
   Genes: AMBAS45_09305 or AMBAS45_10085 or AMBAS45_15340 or AMBAS45_15345

19. L-Aspartate:2-oxoglutarate aminotransferase (MNXR32641_i), EC 2.6.1.1
   oxaloacetate + L-glutamate <-> 2-oxoglutarate + L-aspartate(1-)  (intracellular)
   Genes: AMBAS45_11225

20. L-Citrulline:L-aspartate ligase (AMP-forming) (MNXR783_i), EC 6.3.4.5
   H(+) + diphosphate(3-) + AMP + (N(omega)-L-arginino)succinate(1-) <-> L-citrulline zwitterion + ATP + L-aspartate(1-)  (intracellular)
   Genes: AMBAS45_02065

21. L-alanine:oxaloacetate aminotransferase (MNXR14595_i), EC 2.6.1.12
   pyruvate + L-aspartate(1-) <-> L-alanine zwitterion + oxaloacetate  (intracellular)
   Genes: AMBAS45_10015 or AMBAS45_10495 or AMBAS45_11225

22. L-Alanine:glyoxylate aminotransferase (MNXR574_i), EC 2.6.1.44
   pyruvate + glycine <-> L-alanine zwitterion + glyoxylate  (intracellular)
   Genes: AMBAS45_10015 or AMBAS45_10495 or AMBAS45_11225

23. L-Glutamate:ammonia ligase (ADP-forming) (MNXR32767_i), EC 6.3.1.2
   H(+) + L-glutamine zwitterion + ADP + phosphate <-> NH4(+) + ATP + L-glutamate  (intracellular)
   Genes: AMBAS45_15565 or AMBAS45_13560

24. L-glutamate 1-carboxy-lyase (4-aminobutanoate-forming) (MNXR31600_i), EC 4.1.1.15, 4.1.1.19
   H(+) + L-glutamate <-> CO(2) + 4-aminobutanoate  (intracellular)
   Genes: AMBAS45_17745

25. L-Glutamine amidohydrolase (MNXR32746_i), EC 1.4.1.13, 1.4.7.1, 3.5.1.2, 3.5.1.38, 4.3.3.6, 6.3.5.4, 6.3.5.5
   H2O + L-glutamine zwitterion <-> NH4(+) + L-glutamate  (intracellular)
   Genes: AMBAS45_13560 or AMBAS45_15565

26. (S)-1-pyrroline-5-carboxylate:NAD+ oxidoreductase (MNXR32068_i), EC 1.5.1.-, 1.5.1.12
   2 H2O + (S)-1-pyrroline-5-carboxylate + NAD(+) <-> H(+) + NADH(2-) + L-glutamate  (intracellular)
   Genes: AMBAS45_02725

27. (S)-1-pyrroline-5-carboxylate:NADP+ oxidoreductase (MNXR32829_i), EC 1.5.1.12
   2 H2O + (S)-1-pyrroline-5-carboxylate + NADP(+) <-> H(+) + NADPH + L-glutamate  (intracellular)
   Genes: AMBAS45_02725

28. L-glutamine:D-fructose-6-phosphate isomerase (deaminating) (MNXR37162_i), EC 2.6.1.16
   L-glutamine zwitterion + beta-D-fructofuranose 6-phosphate(2-) <-> 2-ammonio-2-deoxy-D-glucopyranose 6-phosphate(1-) + L-glutamate  (intracellular)
   Genes: AMBAS45_14385 or AMBAS45_18775 or AMBAS45_10340

29. Succinate-semialdehyde:NADP+ oxidoreductase (MNXR4910_i), EC 1.2.1.16, 1.2.1.79
   2 H(+) + succinate(2-) + NADPH <-> 4-oxobutanoate + H2O + NADP(+)  (intracellular)
   Genes: AMBAS45_19235

30. 2-(Nomega-L-arginino)succinate arginine-lyase (fumarate-forming) (MNXR782_i), EC 4.3.2.1
   L-argininium(1+) + fumarate(2-) <-> (N(omega)-L-arginino)succinate(1-)  (intracellular)
   Genes: AMBAS45_02060

Genes: AMBAS45_12215, AMBAS45_09065, AMBAS45_02395, AMBAS45_05020, AMBAS45_07015, AMBAS45_07020, AMBAS45_01845, AMBAS45_14605, AMBAS45_05910, AMBAS45_13670, AMBAS45_09160, AMBAS45_15340, AMBAS45_15345, AMBAS45_19395, AMBAS45_13065, AMBAS45_02065, AMBAS45_02060, AMBAS45_10015, AMBAS45_10495, AMBAS45_11225, AMBAS45_19235, AMBAS45_09305, AMBAS45_10085, AMBAS45_17745, AMBAS45_15565, AMBAS45_13560, AMBAS45_02725, AMBAS45_14385, AMBAS45_18775, AMBAS45_10340